Pentose and glucuronate interconversions in Streptococcus pyogenes Alab49
Subsystem of 487215.4 (emmamglass/Bacterial_Pathogens_GENRE_Database), a genome-scale metabolic model of Streptococcus pyogenes Alab49. It holds 6 reactions and 8 genes.
The model file names no subsystems; reactions are grouped by the subsystem or pathway that their identifiers have in BiGG, VMH, KEGG or MetaCyc, so a group may be only a fragment of its pathway.
The model names genes by KEGG entries, such as stz:SPYALAB49_000189. These are probably homologs, not this organism's own genes.

1. Ribulose Phosphate 3 Epimerase (rxn33862_c), EC 5.-.-.-, 5.1.3.1, 5.1.3.22
   L-ribulose-5-phosphate ⇌ L-Xylulose 5-phosphate  (cytosol)
   Genes: stz:SPYALAB49_000189 or sula:BFU36_07145

2. D-xylose:NADP+ 1-oxidoreductase (rxn15188_c), EC 1.1.1.179
   beta-D-Xylose + NADP ⇌ D-Xylonolactone + NADPH + H+  (cytosol)
   Genes: pta:HPL003_12505

3. L-ribulose-5-phosphate 4-epimerase (rxn04082_c), EC 5.1.3.4
   L-ribulose-5-phosphate ⇌ D-Xylulose5-phosphate  (cytosol)
   Genes: spy:SPy_0179

4. 2-Dehydro-3-deoxy-D-gluconate:NAD+ 5-oxidoreductase (rxn01124_c), EC 1.1.1.125, 1.1.1.127
   NAD + 2-keto-3-deoxygluconate ⇌ 2,5-Diketo-3-deoxy-D-gluconate + NADH + H+  (cytosol)
   Genes: saga:M5M_08075

5. GALU (rxn38117_c), EC 2.7.7.9
   UTP + Glucose-1-phosphate ⇌ PPi + UDP-glucose  (cytosol)
   Genes: spy:SPy_0224 or spg:SpyM3_1853

6. 3-dehydro-L-gulonate-6-phosphate carboxy-lyase (rxn04928_c), EC 4.1.1.85
   3-keto-L-gulonate-6-phosphate + H+ → CO2 + L-Xylulose 5-phosphate  (cytosol)
   Genes: stz:SPYALAB49_000188